Folate metabolism in Salmonella enterica subsp enterica serovar Thompson str 2010K 1863
Subsystem of AGORA2 Salmonella enterica subsp enterica serovar Thompson str 2010K 1863, a genome-scale metabolic model of Salmonella enterica subsp enterica serovar Thompson str 2010K 1863, version 2.01. It holds 23 reactions and 17 genes.

1. 4-amino-4-deoxychorismate synthase (ADCS), EC 2.6.1.85
   chorismate + L-glutamine => 4-amino-4-deoxychorismate + L-glutamate  (cytosol)
   Genes: 1235460.3.1826_22.peg or 1235460.3.200_21.peg

2. 4-aminobenzoate synthase (ADCL), EC 4.1.3.38
   4-amino-4-deoxychorismate => 4-Aminobenzoate + H+ + Pyruvate  (cytosol)
   Genes: 1235460.3.3828.peg

3. dihydropteroate synthase (DHPS), EC 2.5.1.15
   2-Amino-4-hydroxy-6-hydroxymethyl-7,8-dihydropteridine + 4-Aminobenzoate => Dihydropteroate + H2O  (cytosol)
   Genes: C764_RS0102935

4. dihydrofolate synthase (DHFS), EC 6.3.2.12
   ATP + Dihydropteroate + L-glutamate => ADP + 7,8-Dihydrofolate + H+ + phosphate  (cytosol)
   Genes: 1235460.3.3551_11_19.peg

5. dihydrofolate reductase (DHFOR2), EC 1.5.1.3
   7,8-Dihydrofolate + NADP+ <=> Folate + NADPH  (cytosol)
   Genes: C764_RS0122185

6. Dihydrofolate Reductase (DHFR), EC 1.5.1.3
   7,8-Dihydrofolate + H+ + NADPH <=> NADP+ + 5,6,7,8-Tetrahydrofolate  (cytosol)
   Genes: 1235460.3.4446_12.peg

7. TetrahydrofolateL-glutamate gamma-ligase (ADP-forming) (FPGS_tm), EC 6.3.2.17
   ATP + L-glutamate + 5,6,7,8-Tetrahydrofolate => ADP + H+ + phosphate + Tetrahydrofolyl-[Glu](2)  (cytosol)
   Genes: 1235460.3.3551_11_19.peg

8. dihydropteroate synthase (FOLD3), EC 2.5.1.15
   2-Amino-4-hydroxy-6-hydroxymethyl-7,8-dihydropteridine diphosphate + 4-Aminobenzoate => Dihydropteroate + Diphosphate  (cytosol)
   Genes: 1235460.3.608.peg

9. Folylpolyglutamate Synthetase (10Fthf) (FPGS7), EC 6.3.2.17
   10-Formyltetrahydrofolate + ATP + 4 L-glutamate => 10-formyltetrahydrofolate-[Glu](5) + ADP + 3 H2O + H+ + phosphate  (cytosol)
   Genes: C764_RS0117760 and C764_RS0117760

10. Meso-diaminopimelate D-dehydrogenase (DAPMDH), EC 1.4.1.16
   meso-2,6-Diaminoheptanedioate + H2O + NADP+ <=> H+ + L-2-Amino-6-oxopimelate + NADPH + Ammonium  (cytosol)
   Genes: 1235460.3.1008.peg

11. Dihydroneopterin triphosphate pyrophosphatase (DNTPPA), EC 3.6.1.-
   7,8-dihydroneopterin 3-triphosphate(4-) + H2O => Dihydroneopterin monophosphate + H+ + Diphosphate  (cytosol)

12. Dihydroneopterin monophosphate dephosphorylase (DNMPPA), EC 3.6.1.-
   Dihydroneopterin monophosphate + H2O => Dihydroneopterin + phosphate  (cytosol)

13. dihydroneopterin aldolase (DHNPA), EC 4.1.2.25
   Dihydroneopterin => 2-Amino-4-hydroxy-6-hydroxymethyl-7,8-dihydropteridine + glycolaldehyde  (cytosol)
   Genes: 1235460.3.695_7.peg

14. 2-amino-4-hydroxy-6-hydroxymethyldihydropteridine diphosphokinase (HPPK), EC 2.7.6.3
   2-Amino-4-hydroxy-6-hydroxymethyl-7,8-dihydropteridine + ATP => 2-Amino-4-hydroxy-6-hydroxymethyl-7,8-dihydropteridine diphosphate + AMP + H+  (cytosol)
   Genes: 1235460.3.4306.peg

15. 5-Formethyltetrahydrofolate Cyclo-Ligase (FTHFCL), EC 6.3.3.2
   5-formyltetrahydrofolate(2-) + ATP => ADP + 5,10-Methenyltetrahydrofolate + phosphate  (cytosol)
   Genes: C764_RS0104670

16. Methenyltetrahydrofolate Cyclohydrolase (MTHFC), EC 3.5.4.9
   H2O + 5,10-Methenyltetrahydrofolate <=> 10-Formyltetrahydrofolate + H+  (cytosol)
   Genes: C764_RS0101355 and C764_RS0101355

17. formyltetrahydrofolate deformylase (FTHFD), EC 3.5.1.10
   10-Formyltetrahydrofolate + H2O => Formate + H+ + 5,6,7,8-Tetrahydrofolate  (cytosol)
   Genes: C764_RS0109430

18. Methylenetetrahydrofolate Dehydrogenase (NADP) (MTHFD), EC 1.5.1.5
   5,10-Methylenetetrahydrofolate + NADP+ <=> 5,10-Methenyltetrahydrofolate + NADPH  (cytosol)
   Genes: C764_RS0101355 and C764_RS0101355

19. methylenetetrahydrofolate reductase NADPH2 (METFR), EC 1.5.1.20
   5-Methyltetrahydrofolate + NADP+ <=> 2 H+ + 5,10-Methylenetetrahydrofolate + NADPH  (cytosol)
   Genes: C764_RS0119690

20. GTP 7, 8-8, 9-Dihydrolase (r0120), EC 3.5.4.16
   GTP + H2O => Formamidopyrimidine nucleoside triphosphate  (cytosol)
   Genes: C764_RS0114950

21. Formamidopyrimidine Nucleoside Triphosphate 7, 8-8, 9-Dihydrolase (r0775), EC 3.5.4.16
   Formamidopyrimidine nucleoside triphosphate + H2O => 2,5-Diaminopyrimidine nucleoside triphosphate + Formate + H+  (cytosol)
   Genes: C764_RS0114950

22. GTP 7, 8-8, 9-Dihydrolase (r0777), EC 3.5.4.16
   2,5-Diaminopyrimidine nucleoside triphosphate => 2,5-Diamino-6-(5-triphosphoryl-3,4-trihydroxy-2-oxopentyl)- amino-4-oxopyrimidine  (cytosol)
   Genes: C764_RS0114950

23. 2-Amino-4-Hydroxy-6- (Erythro-1, 2, 3-Trihydroxypropyl) Dihydropteridine Triphosphate 7, 8-8, 9-Dihydrolase (r0708), EC 3.5.4.16
   7,8-dihydroneopterin 3-triphosphate(4-) + H2O => 2,5-Diamino-6-(5-triphosphoryl-3,4-trihydroxy-2-oxopentyl)- amino-4-oxopyrimidine  (cytosol)
   Genes: C764_RS0114950